EMBL GEMs Scardovia inopinata JCM 12537: Sterol Biosynthesis
Organism: Scardovia inopinata JCM 12537
6 reactions and 2 genes.
The model file names no subsystems; reactions are grouped by the subsystem or pathway that their identifiers have in BiGG, VMH, KEGG or MetaCyc, so a group may be only a fragment of its pathway.

- ATP + R Mevalonate → ADP + H+ + R 5 Phosphomevalonate in the cytosol. Mevalonate kinase  atp (EC 2.7.1.36), encoded by WP_006292408.1.
- ATP + R 5 Phosphomevalonate → ADP + R 5 Diphosphomevalonate in the cytosol. Phosphomevalonate kinase (EC 2.7.4.2), no gene assigned.
- ATP + R 5 Diphosphomevalonate → ADP + CO2 + Isopentenyl diphosphate + Phosphate in the cytosol. Diphosphomevalonate decarboxylase (EC 4.1.1.33), encoded by WP_006292407.1.
- CTP + R Mevalonate → CDP + H+ + R 5 Phosphomevalonate in the cytosol. Mevalonate kinase  ctp (EC 2.7.1.36), encoded by WP_006292408.1.
- GTP + R Mevalonate → GDP + H+ + R 5 Phosphomevalonate in the cytosol. Mevalonate kinase  gtp (EC 2.7.1.36), encoded by WP_006292408.1.
- UTP + R Mevalonate → H+ + UDP + R 5 Phosphomevalonate in the cytosol. Mevalonate kinase  utp (EC 2.7.1.36), encoded by WP_006292408.1.